ML_bin_13_pep (JianfengLiu1/Biohydrogen_GEMs_iMeta): Cofactor and Prosthetic Group Metabolism
Organism: an organism or community that the file does not name
16 reactions and 7 genes.
The model file names no subsystems; reactions are grouped by the subsystem or pathway that their identifiers have in BiGG, VMH, KEGG or MetaCyc, so a group may be only a fragment of its pathway.

reaction | equation | compartment | EC | gene rule | PMID
4-Hydroxy-L-threonine synthase | H2O + O-Phospho-4-hydroxy-L-threonine => 4-Hydroxy-L-threonine + Phosphate | cytosol | - | ML_bin_13_GM001765 | -
Aminopyrimidine aminohydrolase | H2O + Thiamin => 4-Amino-5-hydroxymethyl-2-methylpyrimidine + 4-Methyl-5-(2-hydroxyethyl)-thiazole + H+ | cytosol | - | - | -
Hydroxymethylpyrimidine kinase (ATP) | 4-Amino-5-hydroxymethyl-2-methylpyrimidine + ATP => 4-Amino-2-methyl-5-phosphomethylpyrimidine + ADP + H+ | cytosol | - | - | -
Dephospho-CoA kinase | ATP + Dephospho-CoA => ADP + CoA + H+ | cytosol | - | - | -
ATP:GTP 3'-diphosphotransferase | ATP + GTP => AMP + Guanosine 3'-diphosphate 5'-triphosphate + H+ | cytosol | 2.7.6.5 | ML_bin_13_GM001893 | -
Lipoate-ATP adenylate transferase | ATP + H+ + Lipoate => Lipoyl-AMP + Diphosphate | cytosol | - | ML_bin_13_GM001000 | -
Nucleotide phosphatase | Nicotinate D-ribonucleoside + Phosphate <=> Nicotinate + Alpha-D-Ribose 1-phosphate + H+ | cytosol | - | - | -
Purine-nucleoside phosphorylase | Phosphate + N Ribosylnicotinamide <=> Nicotinamide + Alpha-D-Ribose 1-phosphate + H+ | cytosol | - | - | -
Staphyloferrin A Mediated Iron Acquisition | Fe2+ + Staphyloferrin A <=> Iron bound extracellular staphyloferrin A | extracellular space | - | ML_bin_13_GM000371 | -
Staphyloferrin B Mediated Iron Acquisition | Fe2+ + Staphyloferrin B <=> Iron bound extracellular staphyloferrin B | extracellular space | - | ML_bin_13_GM000371 | -
Hydrogen peroxide reductase (thioredoxin) | Hydrogen peroxide + Reduced thioredoxin => 2 H2O + Oxidized thioredoxin | cytosol | 1.11.1.15, 1.11.1.16 | ML_bin_13_GM000989 | -
Glycine-cleavage complex | GcvH N6-(lipoyl)lysine + Glycine + H+ => CO2 + S-Aminomethyldihydrolipoylprotein (gcvH) | cytosol | - | ML_bin_13_GM000949 | -
Glycine cleavage complex | S-Aminomethyldihydrolipoylprotein (gcvH) + 5,6,7,8-Tetrahydrofolate => Dihydrolipolprotein (gcvH) + 5,10-Methylenetetrahydrofolate + Ammonium | cytosol | - | ML_bin_13_GM000949 | -
Glycine-cleavage complex | Dihydrolipolprotein (gcvH) + NAD+ <=> GcvH N6-(lipoyl)lysine + H+ + NADH | cytosol | - | ML_bin_13_GM000949 | -
GcvH-L complex ADP ribosylation | N-Lipoyl gcvh-L protein + NAD+ => N-Lipoyl ADP-ribose gcvh-L protein + Nicotinamide | cytosol | - | - | -
GcvH-L complex reverse ADP ribosylation | N-Lipoyl ADP-ribose gcvh-L protein + H2O => ADPribose + N-Lipoyl gcvh-L protein + H+ | cytosol | - | ML_bin_13_GM001064 | -

Genes: ML_bin_13_GM001765, ML_bin_13_GM000949, ML_bin_13_GM001064, ML_bin_13_GM001893, ML_bin_13_GM001000, ML_bin_13_GM000371, ML_bin_13_GM000989